Path2Models BMID000000140949: Biotin metabolism
Organism: Anaerolinea thermophila (strain DSM 14523 / JCM 11388 / NBRC 100420 / UNI-1)
6 reactions and 5 genes.
The model assigns no subsystems; reactions are grouped by the KEGG pathway of their KEGG reaction, so a group may be only a fragment of its pathway. Arrows are two-way because the pipeline did not curate directions.

- H(+) + AMP + Holo-[carboxylase] <=> biotinyl-5'-AMP + Apo-[carboxylase] in the intracellular. Biotinyl-5'-AMP:apo-[carboxylase] ligase (AMP-forming) (EC 6.3.4.10, 6.3.4.11, 6.3.4.15, 6.3.4.9), encoded by ANT_18900.
- H(+) + ATP + biotin <=> diphosphate(3-) + biotinyl-5'-AMP in the intracellular. biotin:CoA ligase (AMP-forming) (EC 6.2.1.11, 6.3.4.10, 6.3.4.11, 6.3.4.15, 6.3.4.9), encoded by ANT_18900.
- diphosphate(3-) + AMP + pimeloyl-CoA(5-) <=> CoA + pimelate(2-) + ATP in the intracellular. 6-Carboxyhyxanoate:CoA ligase (AMP-forming) (EC 6.2.1.14), encoded by MetaCyc_GH0F_3072_MONOMER.
- H(+) + NADPH + 3-Ketoglutaryl-[acp] methyl ester <=> NADP(+) + 3-Hydroxyglutaryl-[acp] methyl ester in the intracellular. 3-hydroxyglutaryl-[acp]-methyl-ester:NADP+ oxidoreductase (EC 1.1.1.100), encoded by ANT_22510 or ANT_30690.
- H(+) + NADPH + 3-Ketopimeloyl-[acp] methyl ester <=> NADP(+) + 3-Hydroxypimeloyl-[acp] methyl ester in the intracellular. 3-hydroxypimeloyl-[acp]-methyl-ester:NADP+ oxidoreductase (EC 1.1.1.100), encoded by ANT_22510 or ANT_30690.
- H(+) + L-alanine zwitterion + pimeloyl-CoA(5-) <=> 8-amino-7-oxononanoic acid zwitterion + CoA + CO(2) in the intracellular. 6-Carboxyhexanoyl-CoA:L-alanine C-carboxyhexanoyltransferase (decarboxylating) (EC 2.3.1.47), encoded by MetaCyc_GH0F_1838_MONOMER or MetaCyc_GH0F_3072_MONOMER.